553184.4 (emmamglass/ProbioticsAndWomensHealth): Porphyrin and chlorophyll metabolism
Organism: Lancefieldella rimae ATCC 49626
12 reactions and 11 genes.
The model file names no subsystems; reactions are grouped by the subsystem or pathway that their identifiers have in BiGG, VMH, KEGG or MetaCyc, so a group may be only a fragment of its pathway.
The model names genes by KEGG entries, such as pth:PTH_0951. These are probably homologs, not this organism's own genes.

reaction | equation | compartment | EC | gene rule | PMID
S-Adenosyl-L-Methionine:Cobalt-Precorrin-5B (C1)-Methyltransferase | Cobalt-precorrin 5B + S-Adenosyl-L-methionine <-> S-Adenosyl-homocysteine + Cobalt-precorrin 6 + H+ | cytosol | 2.1.1.195 | pth:PTH_0951 or fpr:FP2_02770 | -
Uroporphyrinogen Methyltransferase | UroporphyrinogenIII + 2 S-Adenosyl-L-methionine <-> 2 S-Adenosyl-homocysteine + H+ + Precorrin 2 | cytosol | 2.1.1.107 | rhc:RGUI_2234 | -
S-Adenosyl-L-methionine:uroporphyrin-III C-methyltransferase | Precorrin 2 + NAD <-> Sirohydrochlorin + NADH + 2 H+ | cytosol | 1.3.1.76 | rhc:RGUI_2234 | -
Sirohydrochlorin Ferrochelatase | Fe2+ + Sirohydrochlorin <-> Siroheme + 2 H+ | cytosol | 4.99.1.4 | rhc:RGUI_2234 | -
Anaerobic Cobalt Chelatase | Co2+ + Sirohydrochlorin <-> Cobalt-precorrin 2 + 2 H+ | cytosol | 4.99.1.3 | kal:KALB_1452 | -
Coproporphyrinogen-Iii:S-Adenosyl-L-Methionine Oxidoreductase(Decarboxylating) | CoproporphyrinogenIII + 2 S-Adenosyl-L-methionine <-> ProtoporphyrinogenIX + 2 5'-Deoxyadenosine + 2 CO2 + 2 L-Methionine | cytosol | 1.3.98.3, 1.3.99.22 | aft:BBF96_06640 or caer:CSV91_03305 | -
Magnesium-protoporphyrin IX chelatase | Mg + Protoporphyrin + H2O + ATP <-> Mg-protoporphyrin IX + ADP + Phosphate + 3 H+ | cytosol | 6.6.1.1 | ctm:Cabther_A0397 | -
precorrin-8X methylmutase | Cobalt-precorrin 8 <-> Cobyrinate + H+ | cytosol | 5.4.1.2, 5.4.99.60 | oac:Oscil6304_2048 | -
Precorrin 8X 11,12-methylmutase | Precorrin 8 + 3 H+ <-> Hydrogenobyrinate | cytosol | 5.4.1.2, 5.4.99.61 | oac:Oscil6304_2048 | -
CobT | Dimethylbenzimidazole + Nicotinate ribonucleotide <-> H+ + Niacin + alpha-Ribazole 5'-phosphate | cytosol | 2.4.2.21 | bpl:BURPS1106A_1037 | -
alpha-ribazole 5-phosphate phosphatase | alpha-Ribazole 5'-phosphate + H2O -> alpha-Ribazole + Phosphate | cytosol | 3.1.3.73 | apv:Apar_0724 | -
Ferroxidase, Iron Ii:Oxygen Oxidoreductase | O2 + 4 H+ + 4 Fe2+ <-> 4 fe3 + 2 H2O | cytosol | 1.16.3.1 | aef:GEV26_12440 | -